Cysteine Metabolism in an organism or community that the file does not name
Subsystem of 2862_or_mb1_mdr_rdr_dp_mb2_lib_bz_fix (JorgeAEP/JorgeEspejel_MasterThesis), a genome-scale metabolic model of an organism or community that the file does not name. It holds 16 reactions and 21 genes.
The model file names no subsystems; reactions are grouped by the subsystem or pathway that their identifiers have in BiGG, VMH, KEGG or MetaCyc, so a group may be only a fragment of its pathway.

1. Alanyl aminopeptidase (cys-gly) (AMPTASECG), EC 3.4.11.1, 3.4.11.2, 3.4.11.23, 3.4.13.-, 3.4.13.18
   Cys Gly + H2O → L-Cysteine + Glycine  (cytosol)
   Genes: KJDHPH_01150 or KJDHPH_01940 or KJDHPH_02797 or KJDHPH_02986 or KJDHPH_04030

2. Cysteine Desulfhydrase (CYSDS), EC 4.4.1.1, 4.4.1.28, 4.4.1.8
   L-Cysteine + H2O → Hydrogen sulfide + Ammonium + Pyruvate  (cytosol)
   Genes: KJDHPH_02226 or KJDHPH_03904

3. Cysteine synthase (CYSS), EC 2.5.1.47, 2.5.1.65
   O-Acetyl-L-serine + Hydrogen sulfide → Acetate + L-Cysteine + H+  (cytosol)
   Genes: KJDHPH_04231

4. Cysteine desulfurase (CYSDSF)
   L-Cysteine ⇌ L-Alanine + Sulfur  (cytosol)
   Genes: KJDHPH_02986

5. Cysteine transaminase (CYSTA), EC 2.6.1.1, 2.6.1.3
   2-Oxoglutarate + L-Cysteine → L-Glutamate + Mercaptopyruvate  (cytosol)
   Genes: KJDHPH_03592

6. D-cysteine desulfhydrase (CYSDDS), EC 4.4.1.15
   D-Cysteine + H2O → Hydrogen sulfide + Ammonium + Pyruvate  (cytosol)
   Genes: KJDHPH_03904

7. Sulfate adenyltransferase (SADT2), EC 2.7.7.4
   ATP + GTP + H2O + Sulfate → Adenosine 5'-phosphosulfate + GDP + Phosphate + Diphosphate  (cytosol)
   Genes: KJDHPH_04975

8. Adenylyl-sulfate kinase (ADSK), EC 2.7.1.25
   Adenosine 5'-phosphosulfate + ATP → ADP + H+ + 3'-Phosphoadenylyl sulfate  (cytosol)
   Genes: KJDHPH_04212 or KJDHPH_04975

9. Phosphoadenylyl-sulfate reductase (thioredoxin) (PAPSR), EC 1.8.4.8
   3'-Phosphoadenylyl sulfate + Reduced thioredoxin → 2 H+ + Adenosine 3',5'-bisphosphate + Sulfite + Oxidized thioredoxin  (cytosol)
   Genes: KJDHPH_01129 or KJDHPH_01600 or KJDHPH_01967 or KJDHPH_04110 or KJDHPH_04973

10. 3',5'-bisphosphate nucleotidase (BPNT), EC 3.1.3.7, 3.1.3.97
   H2O + Adenosine 3',5'-bisphosphate → AMP + Phosphate  (cytosol)
   Genes: KJDHPH_03347

11. Sulfite reductase (NADPH2) (SULR), EC 1.8.1.2
   5 H+ + 3 Nicotinamide adenine dinucleotide phosphate - reduced + Sulfite → 3 H2O + Hydrogen sulfide + 3 Nicotinamide adenine dinucleotide phosphate  (cytosol)
   Genes: KJDHPH_04971 or (KJDHPH_00343 and KJDHPH_04971)

12. Phosphoadenylyl-sulfate reductase (glutaredoxin) (PAPSR2), EC 1.8.4.8
   Glutaredoxin (reduced) + 3'-Phosphoadenylyl sulfate → Glutaredoxin (oxidized) + 2 H+ + Adenosine 3',5'-bisphosphate + Sulfite  (cytosol)
   Genes: KJDHPH_05465 or KJDHPH_05545

13. Serine O-acetyltransferase (SERAT), EC 2.3.1.30
   Acetyl-CoA + L-Serine ⇌ O-Acetyl-L-serine + Coenzyme A  (cytosol)

14. Cysteine synthase  Thiosulfate (AHSERL4), EC 2.5.1.47, 2.5.1.49, 4.2.99.8
   O-Acetyl-L-serine + Reduced thioredoxin + Thiosulfate → Acetate + L-Cysteine + H+ + Sulfite + Oxidized thioredoxin  (cytosol)
   Genes: KJDHPH_04231

15. O-acetyl-L-serine sulfhydrylase (SLCYSS), EC 2.5.1.47
   O-Acetyl-L-serine + Thiosulfate → Acetate + S-Sulfo-L-cysteine  (cytosol)
   Genes: KJDHPH_04231

16. S-sulfo-L-cysteine sulfite lyase (SCYSSL)
   2 Reduced glutathione + S-Sulfo-L-cysteine → L-Cysteine + Oxidized glutathione + H+ + Sulfite  (cytosol)

Genes: KJDHPH_04212, KJDHPH_04975, KJDHPH_04231, KJDHPH_01150, KJDHPH_01940, KJDHPH_02797, KJDHPH_02986, KJDHPH_04030, KJDHPH_03347, KJDHPH_03904, KJDHPH_02226, KJDHPH_03592, KJDHPH_01129, KJDHPH_01600, KJDHPH_01967, KJDHPH_04110, KJDHPH_04973, KJDHPH_05465, KJDHPH_05545, KJDHPH_04971, KJDHPH_00343